M_xanthus_V4_efflux_P_Yeast (BondonMickael/M_xanthus-E_coli-Predation): Reactions with no subsystem
Organism: an organism or community that the file does not name
164 reactions and 208 genes.

reaction | equation | compartment | EC | gene rule | PMID
rxn10298_c: palmitoyl-lipoteichoic acid synthesis (n=24), linked, glucose substituted | Palmitoyllipoteichoic acid (n=24), linked, unsubstituted + 24 UDP-glucose ⇌ 24 H+ + Palmitoyllipoteichoic acid (n=24), linked, glucose substituted + 24 UDP | cytosol | 2.4.1.52 | MXAN_1030 | -
rxn05457_c: [Acyl-carrier-protein] acetyltransferase [c] | CoA + Myristoyl-ACP ⇌ ACP + Myristoyl-CoA | cytosol | - | MXAN_4771 | -
rxn05459_c: stearyl-ACP:[acyl-carrier-protein] transferase | CoA + H+ + Octodecanoyl-ACP ⇌ ACP + strcoa | cytosol | 2.3.1.3 | - | -
OF_BIOMASS: GramNegativeBiomass | 0.00160004 10-Formyltetrahydrofolate + 0.00160004 2-Demethylmenaquinone 8 + 0.00160004 5-Methyltetrahydrofolate + 0.00160004 ACP + 0.00160004 Fe2+ + 0.00160004 fe3 + 0.544167 Protein + 0.0320793 Peptidoglycan polymer (n subunits) + 0.191167 mRNA + 0.0248035 Stearoylcardiolipin (B. subtilis) + 0.00160004 Calomide + 0.00160004 S-Adenosyl-L-methionine + 40 ATP + 0.00160004 Ca2+ + 0.00160004 Cl- + 0.00160004 CoA + 0.00160004 Co2+ + 0.00160004 Cu2+ + 0.0121667 DNA + 0.00160004 FAD + 0.00160004 GSH + 40 H2O + 0.00160004 K+ + 0.0320793 Lauroyl-KDO2-lipid IV(A) + 0.00160004 Mg + 0.00160004 Mn2+ + 0.00160004 Menaquinone 8 + 0.00160004 NAD + 0.00160004 NADP + 0.0248035 phosphatidylethanolamine dioctadecanoyl + 0.0248035 Phosphatidylglycerol dioctadecanoyl + 0.00160004 Heme + 0.00160004 Putrescine + 0.00160004 Pyridoxal phosphate + 0.00160004 Ubiquinone-8 + 0.00160004 Riboflavin + 0.00160004 Siroheme + 0.00160004 Sulfate + 0.00160004 Spermidine + 0.00160004 Tetrahydrofolate + 0.00160004 TPP + 0.0320793 Bactoprenyl diphosphate + 0.00160004 Zn2+ → Biomass + 0.0320793 Peptidoglycan polymer (n-1 subunits) + 40 ADP + 0.00160004 apo-ACP + 0.00160004 Cobinamide + 0.00160004 Dimethylbenzimidazole + 39.0107 H+ + 39.9984 Phosphate | cytosol | - | - | -
rxn10199_c: Peptidoglycan subunit synthesis | Peptidoglycan polymer (n-1 subunits) + Undecaprenyl-diphospho-N-acetylmuramoyl--N-acetylglucosamine-L-ala-D-glu-meso-2-6-diaminopimeloyl-D-ala-D-ala ⇌ Peptidoglycan polymer (n subunits) + Bactoprenyl diphosphate | cytosol | - | MXAN_2419 and MXAN_5911 and MXAN_5181 | -
rxn10203_c: myristoyl-glycerol-3-phosphate O-acyltransferase | Glycerol-3-phosphate + Myristoyl-CoA → 1-tetradecanoyl-sn-glycerol 3-phosphate + CoA | cytosol | 2.3.1.15 | MXAN_3288 | -
rxn12008_c: rxn12008 | H+ + Farnesylfarnesylgeraniol + PPi ⇌ all-trans-Heptaprenyl diphosphate + Isopentenyldiphosphate | cytosol | 2.5.1.- | MXAN_3678 | -
rxn05030_c: di-trans,poly-cis-decaprenyl-diphosphate:isopentenyl-diphosphate undecaprenylcistransferase [c] | all trans Decaprenyl diphosphate + Isopentenyldiphosphate → H+ + PPi + Bactoprenyl diphosphate | cytosol | 2.5.1.-, 2.5.1.31 | MXAN_2555 | -
rxn14334_c: ditrans,tricis-hexaprenyl-diphosphate:isopentenyl-diphosphatehexaprenylcistransferase | ditrans,tricis-Hexaprenyl diphosphate + Isopentenyldiphosphate → ditrans,tetracis-Heptaprenyl diphosphate + H+ + PPi | cytosol | 2.5.1.-, 2.5.1.31 | MXAN_2555 | -
rxn14040_c: ditrans,tetracis-heptaprenyl-diphosphate:isopentenyl-diphosphateheptaprenylcistransferase | ditrans,tetracis-Heptaprenyl diphosphate + Isopentenyldiphosphate → ditrans,pentacis-Octaprenyl diphosphate + H+ + PPi | cytosol | 2.5.1.-, 2.5.1.31 | MXAN_2555 | -
rxn14011_c: ditrans,pentacis-octaprenyl-diphosphate:isopentenyl-diphosphateoctaprenylcistransferase | ditrans,pentacis-Octaprenyl diphosphate + Isopentenyldiphosphate → ditrans,hexacis-Nonaprenyl diphosphate + H+ + PPi | cytosol | 2.5.1.-, 2.5.1.31 | MXAN_2555 | -
rxn13957_c: ditrans,hexacis-nonaprenyl-diphosphate:isopentenyl-diphosphatenonaprenylcistransferase | ditrans,hexacis-Nonaprenyl diphosphate + Isopentenyldiphosphate → all trans Decaprenyl diphosphate + 3 H+ + PPi | cytosol | 2.5.1.-, 2.5.1.31 | MXAN_2555 | -
rxn14333_c: ditrans,dicis-pentaprenyl-diphosphate:isopentenyl-diphosphatepentaprenylcistransferase | ditrans,dicis-Pentaprenyl diphosphate + Isopentenyldiphosphate → ditrans,tricis-Hexaprenyl diphosphate + H+ + PPi | cytosol | 2.5.1.-, 2.5.1.31 | MXAN_2555 | -
rxn14061_c: trans,trans,cis-geranylgeranyl-diphosphate:isopentenyl-diphosphategeranylgeranylcistransferase | H+ + Isopentenyldiphosphate + trans,trans,cis-Geranylgeranyl diphosphate → ditrans,dicis-Pentaprenyl diphosphate + PPi | cytosol | 2.5.1.-, 2.5.1.31 | MXAN_2555 | -
rxn10336_c: stearoyl-cardiolipin synthase | 2 Phosphatidylglycerol dioctadecanoyl ⇌ Stearoylcardiolipin (B. subtilis) + Glycerol | cytosol | - | MXAN_6430 | -
rxn10337_c: isoheptadecanoyl-cardiolipin synthase | 2 Diisoheptadecanoylphosphatidylglycerol ⇌ Isoheptadecanoylcardiolipin (B. subtilis) + Glycerol | cytosol | - | MXAN_6430 | -
rxn10338_c: anteisoheptadecanoyl-cardiolipin synthase | 2 Dianteisoheptadecanoylphosphatidylglycerol ⇌ Anteisoheptadecanoylcardiolipin (B. subtilis) + Glycerol | cytosol | - | MXAN_6430 | -
rxn10335_c: myristoyl-cardiolipin synthase | 2 Phosphatidylglycerol ditetradecanoyl ⇌ Myristoylcardiolipin (B. subtilis) + Glycerol | cytosol | - | MXAN_6430 | -
rxn10342_c: isohexadecanoyl-cardiolipin synthase | 2 Diisohexadecanoylphosphatidylglycerol ⇌ Isohexadecanoylcardiolipin (B. subtilis) + Glycerol | cytosol | - | MXAN_6430 | -
rxn10340_c: isopentadecanoyl-cardiolipin synthase | 2 Diisopentadecanoylphosphatidylglycerol ⇌ Isopentadecanoylcardiolipin (B. subtilis) + Glycerol | cytosol | - | MXAN_6430 | -
rxn10334_c: palmitoyl-cardiolipin synthase | 2 Phosphatidylglycerol dihexadecanoyl ⇌ Palmitoylcardiolipin (B. subtilis) + Glycerol | cytosol | - | MXAN_6430 | -
rxn10339_c: isotetradecanoyl-cardiolipin synthase | 2 Diisotetradecanoylphosphatidylglycerol ⇌ Isotetradecanoylcardiolipin (B. subtilis) + Glycerol | cytosol | - | MXAN_6430 | -
rxn10341_c: anteisopentadecanoyl-cardiolipin synthase | 2 Dianteisopentadecanoylphosphatidylglycerol ⇌ Anteisopentadecanoylcardiolipin (B. subtilis) + Glycerol | cytosol | - | MXAN_6430 | -
rxn05434_c: 6-methyl-trans-oct-2-enoyl-ACP:NAD+ oxidoreductase (A-specific) | 6-methyl-trans-oct-2-enoyl-ACP + H+ + NADH → 6-methyl-octanoyl-ACP + NAD | cytosol | 1.3.1.0 | MXAN_6034 | -
rxn12641_c: aminopeptidase | L-alanylglycine + H2O ⇌ L-Alanine + Glycine | cytosol | 3.4.13.18 | (MXAN_6714 and MXAN_7084) or MXAN_4963 or MXAN_6822 or MXAN_1160 or MXAN_1160 | -
rxn12644_c: methionyl aminopeptidase [c] | ala-L-Thr-L + H2O ⇌ L-Alanine + L-Threonine | cytosol | - | (MXAN_6714 and MXAN_7084) or MXAN_4963 or MXAN_6822 or MXAN_1160 or MXAN_1160 | -
rxn12639_c: aminopeptidase | Ala-Gln + H2O ⇌ L-Alanine + L-Glutamine | cytosol | 3.4.13.18 | MXAN_4963 or MXAN_6822 | -
OF_PROTEIN: Protein synthesis | 0.759012 L-Alanine + 0.437557 L-Arginine + 0.356206 L-Asparagine + 0.356206 L-Aspartate + 35.595 ATP + 0.135058 L-Cysteine + 0.388589 L-Glutamine + 0.388589 L-Glutamate + 0.904338 Glycine + 27.685 H2O + 0.140587 L-Histidine + 0.428869 L-Isoleucine + 0.665814 L-Leucine + 0.506271 L-Lysine + 0.226677 L-Methionine + 0.274066 L-Phenylalanine + 0.326983 L-Proline + 0.318295 L-Serine + 0.374372 L-Threonine + 0.0837204 L-Tryptophan + 0.21404 L-Tyrosine + 0.624744 L-Valine → Biomass + Protein + 35.595 ADP + 36.794 H+ + 35.595 Phosphate | cytosol | - | MXAN_3591 and MXAN_4742 and MXAN_3299 and MXAN_4460 and MXAN_3308 and MXAN_1470 and MXAN_6655 and MXAN_3295 and MXAN_2695 and MXAN_3304 and MXAN_1994 and MXAN_3303 and MXAN_3313 and MXAN_3300 and MXAN_5080 and MXAN_4773 and MXAN_2072 and MXAN_0358 and MXAN_3296 and MXAN_1462 and MXAN_3302 and MXAN_6523 and MXAN_6528 and MXAN_3101 and MXAN_3549 and MXAN_3314 and MXAN_3310 and MXAN_3100 and MXAN_2675 and MXAN_5201 and MXAN_3842 and MXAN_4684 and MXAN_1463 and MXAN_6805 and MXAN_5344 and MXAN_1464 and MXAN_3317 and MXAN_1469 and MXAN_3322 and MXAN_3370 and MXAN_2298 and MXAN_3725 and MXAN_3323 and MXAN_3075 and MXAN_3306 and MXAN_3327 and MXAN_3316 and MXAN_5802 and MXAN_6220 and MXAN_2976 and MXAN_3595 and MXAN_3069 and MXAN_4051 and MXAN_1399 and MXAN_5076 and MXAN_3325 and MXAN_3315 and MXAN_3289 and MXAN_3592 and MXAN_3311 and MXAN_3305 and MXAN_3324 and MXAN_5078 and MXAN_3593 and MXAN_3074 and MXAN_2630 and MXAN_3318 and MXAN_4731 and MXAN_3309 and MXAN_4745 and MXAN_6526 and MXAN_5079 and MXAN_3545 and MXAN_2352 and MXAN_5139 and MXAN_7512 and MXAN_1993 and MXAN_4360 and MXAN_3076 and MXAN_1941 and MXAN_3307 and MXAN_3312 and MXAN_3073 and MXAN_3594 and MXAN_3301 and MXAN_2804 | -
rxn12640_c: methionyl aminopeptidase [c] | ala-L-glu-L + H2O ⇌ L-Alanine + L-Glutamate | cytosol | - | (MXAN_6714 and MXAN_7084) or MXAN_4963 or MXAN_6822 or MXAN_1160 or MXAN_1160 | -
rxn12633_c: aminopeptidase | ala-L-asp-L + H2O ⇌ L-Alanine + L-Aspartate | cytosol | 3.4.13.18 | (MXAN_6714 and MXAN_7084) or MXAN_4963 or MXAN_6822 or MXAN_1160 or MXAN_1160 | -
rxn12642_c: aminopeptidase | Ala-His + H2O ⇌ L-Alanine + L-Histidine | cytosol | 3.4.13.18 | (MXAN_6714 and MXAN_7084) or MXAN_4963 or MXAN_6822 or MXAN_1160 or MXAN_1160 | -
rxn12636_c: methionyl aminopeptidase [c] | H2O + H+ + met-L-ala-L ⇌ L-Alanine + L-Methionine | cytosol | - | (MXAN_6714 and MXAN_7084) or MXAN_4963 or MXAN_6822 or MXAN_1160 or MXAN_1160 | -
rxn12635_c: aminopeptidase | Gly-Met + H2O ⇌ Glycine + L-Methionine | cytosol | 3.4.13.18 | (MXAN_6714 and MXAN_7084) or MXAN_4963 or MXAN_6822 or MXAN_1160 or MXAN_1160 | -
rxn12847_c: Gly-Try aminopeptidase | Gly-Tyr + H2O ⇌ Glycine + L-Tyrosine | cytosol | 3.4.11.2 | (MXAN_6714 and MXAN_7084) or MXAN_4963 or MXAN_6822 or MXAN_1160 or MXAN_1160 | -
rxn12646_c: aminopeptidase | Gly-Gln + H2O ⇌ L-Glutamine + Glycine | cytosol | 3.4.13.18 | (MXAN_6714 and MXAN_7084) or MXAN_4963 or MXAN_6822 or MXAN_1160 or MXAN_1160 | -
rxn05735_c: aldehyde dehydrogenase (aminoacetaldehyde, NAD) | Aminoacetaldehyde + H2O + NAD ⇌ Glycine + 2 H+ + NADH | cytosol | - | MXAN_0625 and MXAN_6986 and MXAN_2841 and MXAN_7391 and MXAN_5040 and MXAN_0626 and MXAN_2844 | -
rxn12845_c: Gly-Leu aminopeptidase | Gly-Leu + H2O ⇌ Glycine + L-Leucine | cytosol | 3.4.11.2 | (MXAN_6714 and MXAN_7084) or MXAN_4963 or MXAN_6822 or MXAN_1160 or MXAN_1160 | -
rxn12645_c: methionyl aminopeptidase [c] | gly-asn-L + H2O ⇌ L-Asparagine + Glycine | cytosol | - | (MXAN_6714 and MXAN_7084) or MXAN_4963 or MXAN_6822 or MXAN_1160 or MXAN_1160 | -
rxn02792_c: gamma-glutamyltranspeptidase family protein [c] | L-3-Cyanoalanine + L-Glutamate + H+ → CO2 + gamma-Glutamyl-3-aminopropiononitrile + H2O | cytosol | 2.3.2.2 | MXAN_1383 | -
rxn00181_c: ATP:L-glutamate 1-phosphotransferase | ATP + L-Glutamate + H+ → ADP + L-Glutamyl 1-phosphate | cytosol | 2.7.2.13 | - | -
rxn02990_c: (S)-4-Amino-5-oxopentanoate:NADP+ 5-oxidoreductase | L-Glutamate1-semialdehyde + NADP + Phosphate ⇌ L-Glutamyl 1-phosphate + NADPH | cytosol | 1.2.1.41 | - | -
rxn05437_c: 12-methyl-trans-tetra-dec-2-enoyl-ACP:NAD+ oxidoreductase (A-specific) | 12-methyl-trans-tetra-dec-2-enoyl-ACP + H+ + NADH → 12-methyl-tetra-decanoyl-ACP + NAD | cytosol | 1.3.1.0 | MXAN_6034 | -
rxn05401_c: 13-methyl-3-oxo-tetra-decanoyl-ACP:NADP+ oxidoreductase | 13-methyl-3-oxo-tetra-decanoyl-ACP + H+ + NADPH ⇌ 13-methyl-3-hydroxy-tetra-decanoyl-ACP + NADP | cytosol | 1.1.1.0 | MXAN_4770 | -
rxn05418_c: 8-methyl-3-oxo-nonanoyl-ACP:NADP+ oxidoreductase | 8-methyl-3-oxo-nonanoyl-ACP + H+ + NADPH ⇌ 8-methyl-3-hydroxy-nonanoyl-ACP + NADP | cytosol | 1.1.1.0 | MXAN_4770 | -
rxn10060_c: NAD kinase (dTTP) | TTP + NAD ⇌ dTDP + H+ + NADP | cytosol | 2.7.1.23 | MXAN_5363 and MXAN_6541 | -
rxn10307_c: palmitoyl-lipoteichoic acid synthesis (n=24), linked, N-acetylglucosamine substituted | Palmitoyllipoteichoic acid (n=24), linked, unsubstituted + 24 UDP-N-acetylglucosamine ⇌ Palmitoyllipoteichoic acid (n=24), linked, N-acetyl-D-glucosamine + 24 H+ + 24 UDP | cytosol | 2.7.8.- | MXAN_2319 or MXAN_1043 | -
rxn02268_c: (S)-2-methylbutanoyl-CoA:oxygen 2,3-oxidoreductase | 2 2-Methylbutyryl-CoA + O2 → 2 Tiglyl-CoA + 2 H2O | cytosol | 1.3.99.2 | MXAN_3795 and MXAN_5921 and MXAN_3797 | -
rxn05248_c: FACOAL150(anteiso) | ATP + CoA + fa4 + H+ → AMP + fa4coa + PPi | cytosol | 6.2.1.3 | MXAN_6374 and MXAN_3518 and MXAN_2536 and MXAN_1573 and MXAN_0225 and MXAN_7148 and MXAN_1528 and MXAN_0216 and MXAN_2959 | -
rxn10209_c: anteisopentadecanoyl-glycerol-3-phosphate O-acyltransferase | fa4coa + Glycerol-3-phosphate → 1-anteisopentadecanoyl-sn-glycerol 3-phosphate + CoA | cytosol | 2.3.1.15 | MXAN_3288 | -
rxn10256_c: isopentadecanoyl-Diacylglycerol kinase | 1,2-Diisopentadecanoyl-sn-glycerol + ATP ⇌ 1,2-diisopentadecanoyl-sn-glycerol 3-phosphate + ADP | cytosol | 2.7.1.107 | MXAN_2813 | -
rxn10223_c: isopentadecanoyl-phosphatidate cytidylyltransferase | 1,2-diisopentadecanoyl-sn-glycerol 3-phosphate + CTP → CDP-1,2-diisopentadecanoylglycerol + PPi | cytosol | 2.7.7.41 | MXAN_2556 | -
rxn10262_c: isopentadecanoyl-CDPdiacylglycerol:sn-glycerol-3-phosphate 3-phosphatidyltransferase | CDP-1,2-diisopentadecanoylglycerol + Glycerol-3-phosphate ⇌ Diisopentadecanoylphosphatidylglycerophosphate + CMP | cytosol | 2.7.8.5 | MXAN_4626 | -
rxn10229_c: isopentadecanoyl-CDPdiacylglycerol-serine O-phosphatidyltransferase | CDP-1,2-diisopentadecanoylglycerol + L-Serine ⇌ Diisopentadecanoylphosphatidylserine + CMP + 2 H+ | cytosol | 2.7.8.8 | MXAN_1437 and MXAN_2907 | -
rxn10235_c: isopentadecanoyl-phosphatidylserine decarboxylase | Diisopentadecanoylphosphatidylserine + 2 H+ → Diisopentadecanoylphosphatidylethanolamine + CO2 | cytosol | 4.1.1.65 | MXAN_3724 | -
rxn10314_c: anteisopentadecanoyl-lipoteichoic acid synthesis (n=24), linked, N-acetylglucosamine substituted | Anteisopentadecanoyllipoteichoic acid (n=24), linked, unsubstituted + 24 UDP-N-acetylglucosamine ⇌ Anteisopentadecanoyllipoteichoic acid (n=24), linked, N-acetyl-D-glucosamine + 24 H+ + 24 UDP | cytosol | 2.7.8.- | MXAN_2319 or MXAN_1043 | -
rxn05435_c: 8-methyl-trans-dec-2-enoyl-ACP:NAD+ oxidoreductase (A-specific) | 8-methyl-trans-dec-2-enoyl-ACP + H+ + NADH → 8-methyl-decanoyl-ACP + NAD | cytosol | 1.3.1.0 | MXAN_6034 | -
rxn05450_c: 14-methyl-trans-pentadec-2-enoyl-ACP:NAD+ oxidoreductase (A-specific) | 14-methyl-trans-pentadec-2-enoyl-ACP + H+ + NADH → 14-methyl-pentadecanoyl-ACP + NAD | cytosol | 1.3.1.0 | MXAN_6034 | -
rxn05410_c: 4-methyl-3-oxo-pentanoyl-ACP:NADP+ oxidoreductase | 4-methyl-3-oxo-pentanoyl-ACP + H+ + NADPH ⇌ 4-methyl-3-hydroxy-pentanoyl-ACP + NADP | cytosol | 1.1.1.0 | MXAN_4770 | -
rxn05443_c: 13-methyl-trans-tetra-dec-2-enoyl-ACP:NAD+ oxidoreductase (A-specific) | 13-methyl-trans-tetra-dec-2-enoyl-ACP + H+ + NADH → 13-methyl-tetra-decanoyl-ACP + NAD | cytosol | 1.3.1.0 | MXAN_6034 | -
rxn05422_c: 10-methyl-3-oxo-undecanoyl-ACP:NADP+ oxidoreductase | 10-methyl-3-oxo-undecanoyl-ACP + H+ + NADPH ⇌ 10-methyl-3-hydroxy-undecanoyl-ACP + NADP | cytosol | 1.1.1.0 | MXAN_4770 | -
rxn05385_c: 5-methyl-3-oxo-hexanoyl-ACP:NADP+ oxidoreductase | 5-methyl-3-oxo-hexanoyl-ACP + H+ + NADPH ⇌ 5-methyl-3-hydroxy-hexanoyl-ACP + NADP | cytosol | 1.1.1.0 | MXAN_4770 | -
rxn05386_c: 5-methyl-3-hydroxy-hexanoyl-ACP hydro-lyase | 5-methyl-3-hydroxy-hexanoyl-ACP ⇌ 5-methyl-trans-hex-2-enoyl-ACP + H2O | cytosol | 4.2.1.0 | MXAN_6393 and MXAN_4725 and MXAN_6397 | -
rxn05439_c: 5-methyl-trans-hex-2-enoyl-ACP:NAD+ oxidoreductase (A-specific) | 5-methyl-trans-hex-2-enoyl-ACP + H+ + NADH → 5-methyl-hexanoyl-ACP + NAD | cytosol | 1.3.1.0 | MXAN_6034 | -
rxn06673_c: Acetyl-CoA:carbon-dioxide ligase (ADP-forming) | Acetyl-CoA + Carboxybiotin-carboxyl-carrier protein → Holo-[carboxylase] + Malonyl-CoA | cytosol | 6.4.1.2 | MXAN_1113 and MXAN_2704 and MXAN_4039 | -
rxn05280_c: [b-ketoacyl synthetase (Iso-C16:0)] | 17 H+ + Isobutyryl-CoA + 6 Malonyl-CoA + 12 NADPH ⇌ 6 CO2 + 7 CoA + fa6 + 8 H2O + 12 NADP | cytosol | - | xx | -
rxn05448_c: 10-methyl-trans-undec-2-enoyl-ACP:NAD+ oxidoreductase (A-specific) | 10-methyl-trans-undec-2-enoyl-ACP + H+ + NADH → 10-methyl-undecanoyl-ACP + NAD | cytosol | 1.3.1.0 | MXAN_6034 | -
rxn05446_c: 6-methyl-trans-hept-2-enoyl-ACP:NAD+ oxidoreductase (A-specific) | 6-methyl-trans-hept-2-enoyl-ACP + H+ + NADH → 6-methyl-heptanoyl-ACP + NAD | cytosol | 1.3.1.0 | MXAN_6034 | -
rxn12844_c: Gly-Cys aminopeptidase | Gly-Cys + H2O → L-Cysteine + Glycine | cytosol | 3.4.11.2 | (MXAN_6714 and MXAN_7084) or MXAN_4963 or MXAN_6822 or MXAN_1160 or MXAN_1160 | -
rxn05389_c: 7-methyl-3-oxo-octanoyl-ACP:NADP+ oxidoreductase | 7-methyl-3-oxo-octanoyl-ACP + H+ + NADPH ⇌ 7-methyl-3-hydroxy-octanoyl-ACP + NADP | cytosol | 1.1.1.0 | MXAN_4770 | -
rxn05390_c: 7-methyl-3-hydroxy-octanoyl-ACP hydro-lyase | 7-methyl-3-hydroxy-octanoyl-ACP ⇌ 7-methyl-trans-oct-2-enoyl-ACP + H2O | cytosol | 4.2.1.0 | MXAN_6393 and MXAN_4725 and MXAN_6397 | -
rxn10299_c: myristoyl-lipoteichoic acid synthesis (n=24), linked, glucose substituted | Myristoyllipoteichoic acid (n=24), linked, unsubstituted + 24 UDP-glucose ⇌ Myristoyllipoteichoic acid (n=24), linked, glucose substituted + 24 H+ + 24 UDP | cytosol | 2.4.1.52 | MXAN_1030 | -
rxn05251_c: FACOAL170(anteiso) | ATP + CoA + fa12 + H+ → AMP + fa12coa + PPi | cytosol | 6.2.1.3 | MXAN_6374 and MXAN_3518 and MXAN_2536 and MXAN_1573 and MXAN_0225 and MXAN_7148 and MXAN_1528 and MXAN_0216 and MXAN_2959 | -
rxn10206_c: anteisoheptadecanoyl-glycerol-3-phosphate O-acyltransferase | fa12coa + Glycerol-3-phosphate → 1-anteisoheptadecanoyl-sn-glycerol 3-phosphate + CoA | cytosol | 2.3.1.15 | MXAN_3288 | -
rxn05430_c: 14-methyl-3-oxo-pentadecanoyl-ACP:NADP+ oxidoreductase | 14-methyl-3-oxo-pentadecanoyl-ACP + H+ + NADPH ⇌ 14-methyl-3-hydroxy-pentadecanoyl-ACP + NADP | cytosol | 1.1.1.0 | MXAN_4770 | -
rxn03269_c: dTDP-6-deoxy-L-mannose:NADP+ 4-oxidoreductase | GDP-L-rhamnose + NADP ⇌ GDP-4-oxo-L-rhamnose + H+ + NADPH | cytosol | 1.1.1.133 | MXAN_4612 | -
rxn05364_c: 6-methyl-3-oxo-octanoyl-ACP:NADP+ oxidoreductase | 6-methyl-3-oxo-octanoyl-ACP + H+ + NADPH ⇌ 6-methyl-3-hydroxy-octanoyl-ACP + NADP | cytosol | 1.1.1.0 | MXAN_4770 | -
rxn05376_c: 12-methyl-3-oxo-tetra-decanoyl-ACP:NADP+ oxidoreductase | 12-methyl-3-oxo-tetra-decanoyl-ACP + H+ + NADPH ⇌ 12-methyl-3-hydroxy-tetra-decanoyl-ACP + NADP | cytosol | 1.1.1.0 | MXAN_4770 | -
rxn10258_c: isohexadecanoyl-Diacylglycerol kinase | 1,2-Diisohexadecanoyl-sn-glycerol + ATP → 1,2-diisohexadecanoyl-sn-glycerol 3-phosphate + ADP | cytosol | 2.7.1.107 | MXAN_2813 | -
rxn10225_c: isohexadecanoyl-phosphatidate cytidylyltransferase | 1,2-diisohexadecanoyl-sn-glycerol 3-phosphate + CTP → CDP-1,2-diisohexadecanoylglycerol + PPi | cytosol | 2.7.7.41 | MXAN_2556 | -
rxn10231_c: isohexadecanoyl-CDPdiacylglycerol-serine O-phosphatidyltransferase | CDP-1,2-diisohexadecanoylglycerol + L-Serine ⇌ Diisohexadecanoylphosphatidylserine + CMP + 2 H+ | cytosol | 2.7.8.8 | MXAN_1437 and MXAN_2907 | -
rxn10237_c: isohexadecanoyl-phosphatidylserine decarboxylase | Diisohexadecanoylphosphatidylserine + 2 H+ → Diisohexadecanoylphosphatidylethanolamine + CO2 | cytosol | 4.1.1.65 | MXAN_3724 | -
rxn10264_c: isohexadecanoyl-CDPdiacylglycerol:sn-glycerol-3-phosphate 3-phosphatidyltransferase | CDP-1,2-diisohexadecanoylglycerol + Glycerol-3-phosphate ⇌ Diisohexadecanoylphosphatidylglycerophosphate + CMP | cytosol | 2.7.8.5 | MXAN_4626 | -
rxn05380_c: 14-methyl-3-oxo-hexa-decanoyl-ACP:NADP+ oxidoreductase | 14-methyl-3-oxo-hexa-decanoyl-ACP + H+ + NADPH ⇌ 14-methyl-3-hydroxy-hexa-decanoyl-ACP + NADP | cytosol | 1.1.1.0 | MXAN_4770 | -
rxn05381_c: 14-methyl-3-hydroxy-hexa-decanoyl-ACP hydro-lyase | 14-methyl-3-hydroxy-hexa-decanoyl-ACP ⇌ 14-methyl-trans-hexa-dec-2-enoyl-ACP + H2O | cytosol | 4.2.1.0 | MXAN_6393 and MXAN_4725 and MXAN_6397 | -
rxn05438_c: 14-methyl-trans-hexa-dec-2-enoyl-ACP:NAD+ oxidoreductase (A-specific) | 14-methyl-trans-hexa-dec-2-enoyl-ACP + H+ + NADH → 14-methyl-hexa-decanoyl-ACP + NAD | cytosol | 1.3.1.0 | MXAN_6034 | -
rxn10193_c: Poly(glycerol-phosphate) alpha-glucosyltransferase | Prenol-45n teichoic acid + 45 UDP-glucose ⇌ Prenol-45n teichoic acid-glucose substituted + 45 H+ + 45 UDP | cytosol | 2.4.1.52 | MXAN_1030 | -
rxn00066_c: NADH:hydrogen-peroxide oxidoreductase | H2O2 + H+ + NADH → 2 H2O + NAD | cytosol | 1.11.1.1 | MXAN_1564 | -
rxn10012_c: acyl-CoA dehydrogenase (decanoyl-CoA) | Decanoyl-CoA + NAD ⇌ (2E)-Decenoyl-CoA + H+ + NADH | cytosol | - | MXAN_3795 and MXAN_5921 and MXAN_3797 | -
rxn05397_c: 11-methyl-3-oxo-dodecanoyl-ACP:NADP+ oxidoreductase | 11-methyl-3-oxo-dodecanoyl-ACP + H+ + NADPH ⇌ 11-methyl-3-hydroxy-dodecanoyl-ACP + NADP | cytosol | 1.1.1.0 | MXAN_4770 | -
rxn05398_c: 11-methyl-3-hydroxy-dodecanoyl-ACP hydro-lyase | 11-methyl-3-hydroxy-dodecanoyl-ACP ⇌ 11-methyl-trans-dodec-2-enoyl-ACP + H2O | cytosol | 4.2.1.0 | MXAN_6393 and MXAN_4725 and MXAN_6397 | -
rxn05442_c: 11-methyl-trans-dodec-2-enoyl-ACP:NAD+ oxidoreductase (A-specific) | 11-methyl-trans-dodec-2-enoyl-ACP + H+ + NADH → 11-methyl-dodecanoyl-ACP + NAD | cytosol | 1.3.1.0 | MXAN_6034 | -
rxn05405_c: 15-methyl-3-oxo-hexa-decanoyl-ACP:NADP+ oxidoreductase | 15-methyl-3-oxo-hexa-decanoyl-ACP + H+ + NADPH ⇌ 15-methyl-3-hydroxy-hexa-decanoyl-ACP + NADP | cytosol | 1.1.1.0 | MXAN_4770 | -
rxn05406_c: 15-methyl-3-hydroxy-hexa-decanoyl-ACP hydro-lyase | 15-methyl-3-hydroxy-hexa-decanoyl-ACP ⇌ 15-methyl-trans-hexa-dec-2-enoyl-ACP + H2O | cytosol | 4.2.1.0 | MXAN_6393 and MXAN_4725 and MXAN_6397 | -
rxn10253_c: isoheptadecanoyl-Diacylglycerol kinase | 1,2-Diisoheptadecanoyl-sn-glycerol + ATP ⇌ 1,2-diisoheptadecanoyl-sn-glycerol 3-phosphate + ADP | cytosol | 2.7.1.107 | MXAN_2813 | -
rxn10220_c: isoheptadecanoyl-phosphatidate cytidylyltransferase | 1,2-diisoheptadecanoyl-sn-glycerol 3-phosphate + CTP → CDP-1,2-diisoheptadecanoylglycerol + PPi | cytosol | 2.7.7.41 | MXAN_2556 | -
rxn10226_c: isoheptadecanoyl-CDPdiacylglycerol-serine O-phosphatidyltransferase | CDP-1,2-diisoheptadecanoylglycerol + L-Serine ⇌ Diisoheptadecanoylphosphatidylserine + CMP + 2 H+ | cytosol | 2.7.8.8 | MXAN_1437 and MXAN_2907 | -
rxn10232_c: isoheptadecanoyl-phosphatidylserine decarboxylase | Diisoheptadecanoylphosphatidylserine + 2 H+ → Diisoheptadecanoylphosphatidylethanolamine + CO2 | cytosol | 4.1.1.65 | MXAN_3724 | -
rxn10259_c: isoheptadecanoyl-CDPdiacylglycerol:sn-glycerol-3-phosphate 3-phosphatidyltransferase | CDP-1,2-diisoheptadecanoylglycerol + Glycerol-3-phosphate ⇌ Diisoheptadecanoylphosphatidylglycerophosphate + CMP | cytosol | 2.7.8.5 | MXAN_4626 | -
rxn10221_c: anteisoheptadecanoyl-phosphatidate cytidylyltransferase | 1,2-dianteisoheptadecanoyl-sn-glycerol 3-phosphate + CTP → CDP-1,2-dianteisoheptadecanoylglycerol + PPi | cytosol | 2.7.7.41 | MXAN_2556 | -
rxn10227_c: anteisoheptadecanoyl-CDPdiacylglycerol-serine O-phosphatidyltransferase | CDP-1,2-dianteisoheptadecanoylglycerol + L-Serine ⇌ Dianteisoheptadecanoylphosphatidylserine + CMP + 2 H+ | cytosol | 2.7.8.8 | MXAN_1437 and MXAN_2907 | -
rxn10233_c: anteisoheptadecanoyl-phosphatidylserine decarboxylase | Dianteisoheptadecanoylphosphatidylserine + 2 H+ → Dianteisoheptadecanoylphosphatidylethanolamine + CO2 | cytosol | 4.1.1.65 | MXAN_3724 | -
rxn10260_c: anteisoheptadecanoyl-CDPdiacylglycerol:sn-glycerol-3-phosphate 3-phosphatidyltransferase | CDP-1,2-dianteisoheptadecanoylglycerol + Glycerol-3-phosphate ⇌ Dianteisoheptadecanoylphosphatidylglycerophosphate + CMP | cytosol | 2.7.8.5 | MXAN_4626 | -
rxn05460_c: 3-Oxooctodecanoyl-ACP:malonyl-[acyl-carrier-protein] C-acyltransferase (decarboxylating) | H+ + hexadecanoyl-acp + Malonyl-acyl-carrierprotein- → 3-Oxooctodecanoyl-ACP + ACP + CO2 | cytosol | 2.3.1.0 | (MXAN_6401 and MXAN_4768 and MXAN_6395 and MXAN_5868 and MXAN_6400 and MXAN_2476 and MXAN_6396) or (MXAN_1814 and MXAN_2097) | -
rxn05461_c: 3-Hydroxyoctodecanoyl-ACP:NADP+ oxidoreductase | 3-Oxooctodecanoyl-ACP + H+ + NADPH ⇌ 3-Hydroxyoctodecanoyl-ACP + NADP | cytosol | 1.1.1.0 | MXAN_4770 or MXAN_4770 | -
rxn05462_c: trans-Octodec-2-enoyl-ACP hydro-lyase | 3-Hydroxyoctodecanoyl-ACP ⇌ H2O + trans-Octodec-2-enoyl-ACP | cytosol | 4.2.1.0 | MXAN_6393 and MXAN_4725 and MXAN_6397 | -
rxn10313_c: isopentadecanoyl-lipoteichoic acid synthesis (n=24), linked, N-acetylglucosamine substituted | Isopentadecanoyllipoteichoic acid (n=24), linked, unsubstituted + 24 UDP-N-acetylglucosamine ⇌ Isopentadecanoyllipoteichoic acid (n=24), linked, N-acetyl-D-glucosamine + 24 H+ + 24 UDP | cytosol | 2.7.8.- | MXAN_2319 or MXAN_1043 | -
rxn10210_c: isohexadecanoyl-glycerol-3-phosphate O-acyltransferase | fa6coa + Glycerol-3-phosphate ⇌ 1-isohexadecanoyl-sn-glycerol 3-phosphate + CoA | cytosol | 2.3.1.15 | MXAN_3288 | -
rxn10257_c: anteisopentadecanoyl-Diacylglycerol kinase | 1,2-Dianteisopentadecanoyl-sn-glycerol + ATP ⇌ 1,2-dianteisopentadecanoyl-sn-glycerol 3-phosphate + ADP | cytosol | 2.7.1.107 | MXAN_2813 | -
rxn10224_c: anteisopentadecanoyl-phosphatidate cytidylyltransferase | 1,2-dianteisopentadecanoyl-sn-glycerol 3-phosphate + CTP → CDP-1,2-dianteisopentadecanoylglycerol + PPi | cytosol | 2.7.7.41 | MXAN_2556 | -
rxn10230_c: anteisopentadecanoyl-CDPdiacylglycerol-serine O-phosphatidyltransferase | CDP-1,2-dianteisopentadecanoylglycerol + L-Serine ⇌ Dianteisopentadecanoylphosphatidylserine + CMP + 2 H+ | cytosol | 2.7.8.8 | MXAN_1437 and MXAN_2907 | -
rxn10236_c: anteisopentadecanoyl-phosphatidylserine decarboxylase | Dianteisopentadecanoylphosphatidylserine + 2 H+ → Dianteisopentadecanoylphosphatidylethanolamine + CO2 | cytosol | 4.1.1.65 | MXAN_3724 | -
rxn10263_c: anteisopentadecanoyl-CDPdiacylglycerol:sn-glycerol-3-phosphate 3-phosphatidyltransferase | CDP-1,2-dianteisopentadecanoylglycerol + Glycerol-3-phosphate ⇌ Dianteisopentadecanoylphosphatidylglycerophosphate + CMP | cytosol | 2.7.8.5 | MXAN_4626 | -
rxn05393_c: 9-methyl-3-oxo-decanoyl-ACP:NADP+ oxidoreductase | 9-methyl-3-oxo-decanoyl-ACP + H+ + NADPH ⇌ 9-methyl-3-hydroxy-decanoyl-ACP + NADP | cytosol | 1.1.1.0 | MXAN_4770 | -
OF_DNA: DNA synthesis | 0.516638 dATP + 0.516638 dCTP + 0.516638 dGTP + 0.516638 TTP → Biomass + DNA + 2.06655 PPi | cytosol | - | MXAN_1071 and MXAN_3841 and MXAN_0236 and MXAN_3840 and MXAN_0001 and MXAN_2801 and MXAN_1434 and MXAN_3550 and MXAN_7354 and MXAN_1876 and MXAN_5971 and MXAN_6922 and MXAN_4873 and MXAN_2800 and MXAN_5203 and MXAN_4901 and MXAN_3002 and MXAN_0264 and MXAN_1933 and MXAN_1620 and MXAN_5580 and MXAN_3982 and MXAN_5844 and MXAN_1428 and MXAN_4591 and MXAN_0766 and MXAN_1420 | -
rxn05247_c: FACOAL140(ISO) | ATP + CoA + fa1 + H+ → AMP + fa1coa + PPi | cytosol | 6.2.1.3 | MXAN_6374 and MXAN_3518 and MXAN_2536 and MXAN_1573 and MXAN_0225 and MXAN_7148 and MXAN_1528 and MXAN_0216 and MXAN_2959 | -
rxn10207_c: isotetradecanoyl-glycerol-3-phosphate O-acyltransferase | fa1coa + Glycerol-3-phosphate → 1-isotetradecanoyl-sn-glycerol 3-phosphate + CoA | cytosol | 2.3.1.15 | MXAN_3288 | -
rxn10303_c: isotetradecanoyl-lipoteichoic acid synthesis (n=24), linked, glucose substituted | Isotetradecanoyllipoteichoic acid (n=24), linked, unsubstituted + 24 UDP-glucose ⇌ Isotetradecanoyllipoteichoic acid (n=24), linked, glucose substituted + 24 H+ + 24 UDP | cytosol | 2.4.1.52 | MXAN_1030 | -
rxn09978_c: beta-glucosidase (methyl-alpha-D-glucoside) | H2O + alpha-Methyl-D-glucoside ⇌ D-Glucose + Methanol | cytosol | 3.2.1.21 | MXAN_6555 | -
rxn09979_c: beta-glucosidase | H2O + beta-Methylglucoside ⇌ D-Glucose + Methanol | cytosol | 3.2.1.21 | MXAN_6555 | -
rxn05441_c: 9-methyl-trans-dec-2-enoyl-ACP:NAD+ oxidoreductase (A-specific) | 9-methyl-trans-dec-2-enoyl-ACP + H+ + NADH → 9-methyl-decanoyl-ACP + NAD | cytosol | 1.3.1.0 | MXAN_6034 | -
rxn04989_c: L-phenylalanine,tetrahydrobiopterin:oxygen oxidoreductase(4-hydroxylating) [c] | O2 + L-Phenylalanine + Tetrahydrobiopterin → 4a-Hydroxytetrahydrobiopterin + L-Tyrosine | cytosol | 1.14.16.1 | MXAN_5127 | -
rxn03236_c: 4a-hydroxytetrahydrobiopterin hydro-lyase | 4a-Hydroxytetrahydrobiopterin ⇌ Dihydrobiopterin + H2O | cytosol | 4.2.1.96 | MXAN_6773 | -
rxn05445_c: 4-methyl-trans-pent-2-enoyl-ACP:NAD+ oxidoreductase (A-specific) | 4-methyl-trans-pent-2-enoyl-ACP + H+ + NADH → 4-methyl-pentanoyl-ACP + NAD | cytosol | 1.3.1.0 | MXAN_6034 | -
rxn05449_c: 12-methyl-trans-tridec-2-enoyl-ACP:NAD+ oxidoreductase (A-specific) | 12-methyl-trans-tridec-2-enoyl-ACP + H+ + NADH → 12-methyl-tridecanoyl-ACP + NAD | cytosol | 1.3.1.0 | MXAN_6034 | -
rxn07438_c: peptide-methionine:thioredoxin-disulfide S-oxidoreductase | Peptide-L-methionine + H2O + trdox ⇌ Peptide-L-methionine (R)-S-oxide + trdrd | cytosol | 1.8.4.12 | MXAN_6864 and MXAN_2350 | -
rxn10202_c: glycerol-3-phosphate: acyl-coa acyltransferase (16:0) [c] | Glycerol-3-phosphate + Palmitoyl-CoA → 1-hexadecanoyl-sn-glycerol 3-phosphate + CoA | cytosol | 2.3.1.15 | MXAN_3288 | -
rxn05252_c: FACOAL170(ISO) | ATP + CoA + fa11 + H+ → AMP + fa11coa + PPi | cytosol | 6.2.1.3 | MXAN_6374 and MXAN_3518 and MXAN_2536 and MXAN_1573 and MXAN_0225 and MXAN_7148 and MXAN_1528 and MXAN_0216 and MXAN_2959 | -
rxn10205_c: isoheptadecanoyl-glycerol-3-phosphate O-acyltransferase | fa11coa + Glycerol-3-phosphate → 1-isoheptadecanoyl-sn-glycerol 3-phosphate + CoA | cytosol | 2.3.1.15 | MXAN_3288 | -
rxn10306_c: isohexadecanoyl-lipoteichoic acid synthesis (n=24), linked, glucose substituted | Isohexadecanoyllipoteichoic acid (n=24), linked, unsubstituted + 24 UDP-glucose ⇌ Isohexadecanoyllipoteichoic acid (n=24), linked, glucose substituted + 24 H+ + 24 UDP | cytosol | 2.4.1.52 | MXAN_1030 | -
rxn10309_c: stearoyl-lipoteichoic acid synthesis (n=24), linked, N-acetylglucosamine substituted | Stearoyllipoteichoic acid (n=24), linked, unsubstituted + 24 UDP-N-acetylglucosamine ⇌ Stearoyllipoteichoic acid (n=24), linked, N-acetyl-D-glucosamine + 24 H+ + 24 UDP | cytosol | 2.7.8.- | MXAN_2319 or MXAN_1043 | -
rxn05249_c: FACOAL150(ISO) | ATP + CoA + fa3 + H+ → AMP + fa3coa + PPi | cytosol | 6.2.1.3 | MXAN_6374 and MXAN_3518 and MXAN_2536 and MXAN_1573 and MXAN_0225 and MXAN_7148 and MXAN_1528 and MXAN_0216 and MXAN_2959 | -
rxn10208_c: isopentadecanoyl-glycerol-3-phosphate O-acyltransferase | fa3coa + Glycerol-3-phosphate → 1-isopentadecanoyl-sn-glycerol 3-phosphate + CoA | cytosol | 2.3.1.15 | MXAN_3288 | -
rxn10315_c: isohexadecanoyl-lipoteichoic acid synthesis (n=24), linked, N-acetylglucosamine substituted | Isohexadecanoyllipoteichoic acid (n=24), linked, unsubstituted + 24 UDP-N-acetylglucosamine ⇌ Isohexadecanoyllipoteichoic acid (n=24), linked, N-acetyl-D-glucosamine + 24 H+ + 24 UDP | cytosol | 2.7.8.- | MXAN_2319 or MXAN_1043 | -
rxn05447_c: 8-methyl-trans-non-2-enoyl-ACP:NAD+ oxidoreductase (A-specific) | 8-methyl-trans-non-2-enoyl-ACP + H+ + NADH → 8-methyl-nonanoyl-ACP + NAD | cytosol | 1.3.1.0 | MXAN_6034 | -
rxn05740_c: 1,4-alpha-glucan-branching enzyme [c] | Glycogen + Phosphate ⇌ Glucose-1-phosphate + glycogen(n-1) | cytosol | - | MXAN_5831 | -
OF_RNA: mRNA synthesis | 0.524496 ATP + 0.400378 CTP + 0.644609 GTP + 0.524496 H+ + 0.432409 UTP → Biomass + mRNA + 2.00189 PPi | cytosol | - | MXAN_3499 and MXAN_3326 and MXAN_3078 and MXAN_5204 and MXAN_3077 and MXAN_3762 and MXAN_2066 and MXAN_4584 and MXAN_7511 | -
rxn10013_c: acyl-CoA dehydrogenase (dodecanoyl-CoA) | Lauroyl-CoA + NAD ⇌ H+ + NADH + (2E)-Dodecenoyl-CoA | cytosol | - | MXAN_3795 and MXAN_5921 and MXAN_3797 | -
rxn05368_c: 8-methyl-3-oxo-decanoyl-ACP:NADP+ oxidoreductase | 8-methyl-3-oxo-decanoyl-ACP + H+ + NADPH ⇌ 8-methyl-3-hydroxy-decanoyl-ACP + NADP | cytosol | 1.1.1.0 | MXAN_4770 | -
rxn05360_c: 4-methyl-3-oxo-hexanoyl-ACP:NADP+ oxidoreductase | 4-methyl-3-oxo-hexanoyl-ACP + H+ + NADPH ⇌ 4-methyl-3-hydroxy-hexanoyl-ACP + NADP | cytosol | 1.1.1.0 | MXAN_4770 | -
rxn05361_c: 4-methyl-3-hydroxy-hexanoyl-ACP hydro-lyase | 4-methyl-3-hydroxy-hexanoyl-ACP ⇌ 4-methyl-trans-hex-2-enoyl-ACP + H2O | cytosol | 4.2.1.0 | MXAN_6393 and MXAN_4725 and MXAN_6397 | -
rxn05433_c: 4-methyl-trans-hex-2-enoyl-ACP:NAD+ oxidoreductase (A-specific) | 4-methyl-trans-hex-2-enoyl-ACP + H+ + NADH → 4-methyl-hexanoyl-ACP + NAD | cytosol | 1.3.1.0 | MXAN_6034 | -
rxn10300_c: stearoyl-lipoteichoic acid synthesis (n=24), linked, glucose substituted | Stearoyllipoteichoic acid (n=24), linked, unsubstituted + 24 UDP-glucose ⇌ Stearoyllipoteichoic acid (n=24), linked, glucose substituted + 24 H+ + 24 UDP | cytosol | 2.4.1.52 | MXAN_1030 | -
rxn10308_c: myristoyl-lipoteichoic acid synthesis (n=24), linked, N-acetylglucosamine substituted | Myristoyllipoteichoic acid (n=24), linked, unsubstituted + 24 UDP-N-acetylglucosamine ⇌ Myristoyllipoteichoic acid (n=24), linked, N-acetyl-D-glucosamine + 24 H+ + 24 UDP | cytosol | 2.7.8.- | MXAN_2319 or MXAN_1043 | -
rxn06526_c: protein-dithiol:NADP+ oxidoreductase [c] | Protein dithiol + NADP ⇌ Protein disulfide + H+ + NADPH | cytosol | 1.8.1.8 | MXAN_0289 and MXAN_4999 | -
rxn00950_c: Cystathionine L-homocysteine-lyase (deaminating) | Cystathionine + H2O → Homocysteine + NH3 + Pyruvate | cytosol | 4.4.1.8 | MXAN_0969 | -
rxn00460_c: UTP:pyruvate 2-O-phosphotransferase [c] | Pyruvate + UTP → H+ + Phosphoenolpyruvate + UDP | cytosol | 2.7.1.40 | MXAN_3514 and MXAN_6299 | -
rxn00411_c: CTP:pyruvate 2-O-phosphotransferase [c] | CTP + Pyruvate → CDP + H+ + Phosphoenolpyruvate | cytosol | 2.7.1.40 | MXAN_3514 and MXAN_6299 | -
rxn10255_c: isotetradecanoyl-Diacylglycerol kinase | 1,2-Diisotetradecanoyl-sn-glycerol + ATP ⇌ 1,2-diisotetradecanoyl-sn-glycerol 3-phosphate + ADP | cytosol | 2.7.1.107 | MXAN_2813 | -
rxn10222_c: isotetradecanoyl-phosphatidate cytidylyltransferase | 1,2-diisotetradecanoyl-sn-glycerol 3-phosphate + CTP → CDP-1,2-diisotetradecanoylglycerol + PPi | cytosol | 2.7.7.41 | MXAN_2556 | -
rxn10228_c: isotetradecanoyl-CDPdiacylglycerol-serine O-phosphatidyltransferase | CDP-1,2-diisotetradecanoylglycerol + L-Serine ⇌ Diisotetradecanoylphosphatidylserine + CMP + 2 H+ | cytosol | 2.7.8.8 | MXAN_1437 and MXAN_2907 | -
rxn10234_c: isotetradecanoyl-phosphatidylserine decarboxylase | Diisotetradecanoylphosphatidylserine + 2 H+ → Diisotetradecanoylphosphatidylethanolamine + CO2 | cytosol | 4.1.1.65 | MXAN_3724 | -
rxn10261_c: isotetradecanoyl-CDPdiacylglycerol:sn-glycerol-3-phosphate 3-phosphatidyltransferase | CDP-1,2-diisotetradecanoylglycerol + Glycerol-3-phosphate ⇌ Diisotetradecanoylphosphatidylglycerophosphate + CMP | cytosol | 2.7.8.5 | MXAN_4626 | -
rxn05372_c: 10-methyl-3-oxo-dodecanoyl-ACP:NADP+ oxidoreductase | 10-methyl-3-oxo-dodecanoyl-ACP + H+ + NADPH ⇌ 10-methyl-3-hydroxy-dodecanoyl-ACP + NADP | cytosol | 1.1.1.0 | MXAN_4770 | -
rxn05373_c: 10-methyl-3-hydroxy-dodecanoyl-ACP hydro-lyase | 10-methyl-3-hydroxy-dodecanoyl-ACP ⇌ 10-methyl-trans-dodec-2-enoyl-ACP + H2O | cytosol | 4.2.1.0 | MXAN_6393 and MXAN_4725 and MXAN_6397 | -
rxn05436_c: 10-methyl-trans-dodec-2-enoyl-ACP:NAD+ oxidoreductase (A-specific) | 10-methyl-trans-dodec-2-enoyl-ACP + H+ + NADH → 10-methyl-dodecanoyl-ACP + NAD | cytosol | 1.3.1.0 | MXAN_6034 | -
rxn10312_c: isotetradecanoyl-lipoteichoic acid synthesis (n=24), linked, N-acetylglucosamine substituted | Isotetradecanoyllipoteichoic acid (n=24), linked, unsubstituted + 24 UDP-N-acetylglucosamine ⇌ Isotetradecanoyllipoteichoic acid (n=24), linked, N-acetyl-D-glucosamine + 24 H+ + 24 UDP | cytosol | 2.7.8.- | MXAN_2319 or MXAN_1043 | -
rxn11663_c: 4-(phosphonooxy)threonine:NAD oxidoreductase | NAD + 4-(Phosphonooxy)-threonine → 3-Amino-2-oxopropyl phosphate + CO2 + NADH | cytosol | 1.1.1.262 | MXAN_0467 | -
rxn14159_c: Ferredoxin:NADP+ oxidoreductase | 2 Reducedferredoxin + H+ + NADP ⇌ 2 Oxidizedferredoxin + NADPH | cytosol | 1.18.1.2 | MXAN_5449 | -
rxn13741_c: proline oxidase | L-Proline + Ubiquinone-8 → 1-Pyrroline-5-carboxylate + H+ + Ubiquinol-8 | cytosol | 1.5.1.2 | MXAN_7405 | -
rxn16596_c: reduced coenzyme F420:NADP+ oxidoreductase | Reduced coenzyme F420 + NADP ⇌ Coenzyme F420 + H+ + NADPH | cytosol | 1.5.1.40 | MXAN_2180 and MXAN_2154 | -
rxn19704_c: Flavodoxin--NADP(+) reductase [c] | Reduced-flavodoxins + H+ + NADP ⇌ Oxidized-flavodoxins + NADPH | cytosol | 1.18.1.2, 1.19.1.1 | MXAN_7205 and MXAN_5449 | -
rxn01923_c: 2-Methylpropanoyl-CoA:oxygen 2,3-oxidoreductase | O2 + 2 Isobutyryl-CoA + 2 H2O ⇌ 2 Methacrylyl-CoA | cytosol | 1.3.99.2 | (MXAN_2379 and MXAN_3048 and MAXN_5895 and MAXN_5921) or MXAN_3739 | -
rxn30548_c: 3-hydroxyacyl-CoA dehydrogenase | NAD + 3-Hydroxyisobutyrate ⇌ NADH + H+ + 3-Oxo-2-methylpropanoate | cytosol | 1.1.1.35 | xx | -
rxn09888_c: cytosine 5-methyltransferase | S-Adenosyl-L-methionine + Cytosine ⇌ S-Adenosyl-homocysteine + H+ + 5-Methylcytosine | cytosol | 2.1.1.37 | xx | -